GCA_001314995.1 (dienerlab/2026_strain_course): inosine 5'-phosphate degradation
Organism: an organism or community that the file does not name
28 reactions and 4 genes.

- H2O + AMP => Phosphate + Adenosine in the cytosol. Adenosine 5'-monophosphate phosphohydrolase (EC 3.1.3.5), encoded by CP012938_1_4213.
- Phosphate + Adenosine <=> Adenine + Ribose 1-phosphate in the cytosol. Adenosine:phosphate alpha-D-ribosyltransferase (EC 2.4.2.1), encoded by CP012938_1_2407 or CP012938_1_4565.
- Phosphate + Deoxyadenosine <=> Adenine + deoxyribose-1-phosphate in the cytosol. Deoxyadenosine:orthophosphate ribosyltransferase (EC 2.4.2.1), encoded by CP012938_1_2407 or CP012938_1_4565.
- Phosphate + Deoxyguanosine <=> Guanine + deoxyribose-1-phosphate in the cytosol. Deoxyguanosine:orthophosphate ribosyltransferase (EC 2.4.2.1), encoded by CP012938_1_2407 or CP012938_1_4565.
- Phosphate + Guanosine <=> Ribose 1-phosphate + Guanine in the cytosol. guanosine:phosphate alpha-D-ribosyltransferase (EC 2.4.2.1), encoded by CP012938_1_2407 or CP012938_1_4565.
- Phosphate + Inosine <=> Ribose 1-phosphate + HYXN in the cytosol. inosine:phosphate alpha-D-ribosyltransferase (EC 2.4.2.1), encoded by CP012938_1_2407 or CP012938_1_4565.
- Phosphate + Deoxyinosine <=> HYXN + deoxyribose-1-phosphate in the cytosol. Deoxyinosine:orthophosphate ribosyltransferase (EC 2.4.2.1), encoded by CP012938_1_2407 or CP012938_1_4565.
- Phosphate + Deoxyuridine <=> Uracil + deoxyribose-1-phosphate in the cytosol. deoxyuridine:orthophosphate 2-deoxy-D-ribosyltransferase (EC 2.4.2.1), encoded by CP012938_1_2407 or CP012938_1_4565.
- Phosphate + Nebularine <=> Ribose 1-phosphate + Purine in the cytosol. purine-nucleoside:phosphate ribosyltransferase (EC 2.4.2.1), encoded by CP012938_1_2407 or CP012938_1_4565.
- H2O + CMP => Phosphate + Cytidine in the cytosol. Cytidine-5'-monophosphate phosphohydrolase (EC 3.1.3.5), encoded by CP012938_1_4213.
- H2O + UMP => Phosphate + Uridine in the cytosol. Uridine 5'-monophosphate phosphohydrolase (EC 3.1.3.5), encoded by CP012938_1_4213.
- H2O + IMP => Phosphate + Inosine in the cytosol. Inosine 5'-monophosphate phosphohydrolase (EC 3.1.3.5), encoded by CP012938_1_4213.
- H2O + NAD + IMP <=> H+ + NADH + XMP in the cytosol. IMP:NAD+ oxidoreductase (EC 1.1.1.205), encoded by CP012938_1_3899.
- H2O + XMP => Phosphate + Xanthosine in the cytosol. Xanthosine 5'-phosphate phosphohydrolase (EC 3.1.3.5), encoded by CP012938_1_4213.
- Phosphate + Xanthosine => Ribose 1-phosphate + XAN in the cytosol. Xanthosine:orthophosphate ribosyltransferase (EC 2.4.2.1), encoded by CP012938_1_2407 or CP012938_1_4565.
- H2O + GMP => Phosphate + Guanosine in the cytosol. Guanosine 5'-monophosphate phosphohydrolase (EC 3.1.3.5), encoded by CP012938_1_4213.
- H2O + dTMP => Phosphate + Thymidine in the cytosol. Thymidylate 5'-phosphohydrolase (EC 3.1.3.5), encoded by CP012938_1_4213.
- H2O + dCMP => Phosphate + Deoxycytidine in the cytosol. 2'-Deoxycytidine 5'-monophosphate phosphohydrolase (EC 3.1.3.5), encoded by CP012938_1_4213.
- H2O + dGMP => Phosphate + Deoxyguanosine in the cytosol. 2'-Deoxyguanosine 5'-monophosphate phosphohydrolase (EC 3.1.3.5), encoded by CP012938_1_4213.
- H2O + dAMP => Phosphate + Deoxyadenosine in the cytosol. 2'-Deoxyadenosine 5'-monophosphate phosphohydrolase (EC 3.1.3.5), encoded by CP012938_1_4213.
- H2O + dUMP => Phosphate + Deoxyuridine in the cytosol. 2'-Deoxyuridine 5'-monophosphate phosphohydrolase (EC 3.1.3.5), encoded by CP012938_1_4213.
- H2O + Nicotinamide ribonucleotide => Phosphate + N-Ribosylnicotinamide in the cytosol. Nicotinamide ribonucleotide phosphohydrolase (EC 3.1.3.5), encoded by CP012938_1_4213.
- Phosphate + N-Ribosylnicotinamide => H+ + Ribose 1-phosphate + Nicotinamide in the cytosol. N-Ribosylnicotinamide:orthophosphate ribosyltransferase (EC 2.4.2.1), encoded by CP012938_1_2407 or CP012938_1_4565.
- H2O + Nicotinate ribonucleotide => Phosphate + Nicotinate D-ribonucleoside in the cytosol. Nicotinate D-ribonucleotide phosphohydrolase (EC 3.1.3.5), encoded by CP012938_1_4213.
- Phosphate + Nicotinate D-ribonucleoside => H+ + Ribose 1-phosphate + Niacin in the cytosol. Nicotinate D-ribonucleoside:orthophosphate ribosyltransferase (EC 2.4.2.1), encoded by CP012938_1_2407 or CP012938_1_4565.
- H2O + 5'-Ribonucleotide => H+ + Phosphate + Ribonucleoside in the cytosol. 5'-ribonucleotide phosphohydrolase (EC 3.1.3.5), encoded by CP012938_1_4213.
- H2O + dIMP => Phosphate + Deoxyinosine in the cytosol. 5'-nucleotidase (dIMP) (EC 3.1.3.5), encoded by CP012938_1_4213.
- H2O + NAD + 6-Thioinosine 5'-monophosphate <=> H+ + NADH + 6-Thioxanthine 5'-monophosphate in the cytosol. 6-thioinosine 5'-monophosphate:NAD+ oxidoreductase (EC 1.1.1.205), encoded by CP012938_1_3899.